EromaleaeSJ2008 (maureencarey/paradigm): Membrane Lipid Metabolism
Organism: an organism or community that the file does not name
10 reactions and 1 gene.
The model file names no subsystems; reactions are grouped by the subsystem or pathway that their identifiers have in BiGG, VMH, KEGG or MetaCyc, so a group may be only a fragment of its pathway.

reaction | equation | compartment | EC | gene rule | PMID
ACACT8r: Acetyl-CoA acyltransferase (hexadecanoyl-CoA), (r) | 3-Oxooctadecanoyl-CoA + CoA -> Acetyl-CoA + Palmitoyl-CoA (n-C16:0CoA) | cytoplasm | - | EROM_060890-t26_1-p1 | -
ACACT2r: Acetyl-CoA C-acyltransferase (butanoyl-CoA) (r) | Acetyl-CoA + Butanoyl-CoA -> 3-Oxohexanoyl-CoA + CoA | cytoplasm | 2.3.1.16, 2.3.1.9 | EROM_060890-t26_1-p1 | -
ACACT3r: Acetyl-CoA C-acyltransferase (hexanoyl-CoA) (r) | Acetyl-CoA + Hexanoyl-CoA (n-C6:0CoA) -> 3-Oxooctanoyl-CoA + CoA | cytoplasm | 2.3.1.9 | EROM_060890-t26_1-p1 | -
VCACT: Acetyl-CoA C-acyltransferase (3-oxovaleryl-CoA) | Acetyl-CoA + Propanoyl-CoA -> 3-Ocopentanoyl-CoA + CoA | cytoplasm | - | EROM_060890-t26_1-p1 | -
ACACT1r: Acetyl-CoA C-acetyltransferase | 2 Acetyl-CoA -> Acetoacetyl-CoA + CoA | cytoplasm | 2.3.1.9 | EROM_060890-t26_1-p1 | -
KAT1: 3-ketoacyl-CoA thiolase | Acetoacetyl-CoA + CoA -> 2 Acetyl-CoA | cytoplasm | 2.3.1.9 | EROM_060890-t26_1-p1 | -
ACACT4r: Acetyl-CoA C-acyltransferase (octanoyl-CoA) (r) | Acetyl-CoA + Octanoyl-CoA (n-C8:0CoA) -> 3-Oxodecanoyl-CoA + CoA | cytoplasm | 2.3.1.16, 2.3.1.9 | EROM_060890-t26_1-p1 | -
ACACT5r: Acetyl-CoA C-acyltransferase (decanoyl-CoA) (r) | Acetyl-CoA + Decanoyl-CoA (n-C10:0CoA) -> 3-Oxododecanoyl-CoA + CoA | cytoplasm | 2.3.1.9 | EROM_060890-t26_1-p1 | -
ACACT6r: Acetyl-CoA C-acyltransferase (dodecanoyl-CoA) (r) | Acetyl-CoA + Dodecanoyl-CoA (n-C12:0CoA) -> 3-Oxotetradecanoyl-CoA + CoA | cytoplasm | 2.3.1.16, 2.3.1.9 | EROM_060890-t26_1-p1 | -
ACACT7r: Acetyl-CoA C-acyltransferase (tetradecanoyl-CoA) (r) | Acetyl-CoA + Tetradecanoyl-CoA (n-C14:0CoA) -> 3-Oxohexadecanoyl-CoA + CoA | cytoplasm | 2.3.1.16, 2.3.1.155, 2.3.1.9 | EROM_060890-t26_1-p1 | -